Common Pathway For Synthesis of Aromatic Compounds (DAHP synthase to chorismate) in Gluconobacter oxydans 621H
Subsystem of Gluconobacter oxydans 621H SEED model (ModelSEED/ProjectNotebooks), a genome-scale metabolic model of Gluconobacter oxydans 621H. It holds 7 reactions and 8 genes.

1. Shikimate:NADP+ 5-oxidoreductase, EC 1.1.1.25
   NADP + Shikimate <=> NADPH + H+ + 3-Dehydroshikimate  (cytosol)
   Genes: peg.1896 or peg.834

2. Phosphoenolpyruvate:D-erythrose-4-phosphate, EC 2.5.1.54
   H2O + Phosphoenolpyruvate + D-Erythrose4-phosphate => Phosphate + H+ + DAHP  (cytosol)
   Genes: peg.1709 or peg.1938

3. 2-Dehydro-3-deoxy-D-arabino-heptonate 7-phosphate phosphate-lyase, EC 4.2.3.4
   DAHP => Phosphate + H+ + 5-Dehydroquinate  (cytosol)
   Genes: peg.1728

4. 3-Dehydroquinate hydro-lyase, EC 4.2.1.10
   5-Dehydroquinate => H2O + 3-Dehydroshikimate  (cytosol)
   Genes: peg.421

5. ATP:shikimate 3-phosphotransferase, EC 2.7.1.71
   ATP + Shikimate <=> ADP + 3-phosphoshikimate  (cytosol)
   Genes: peg.1728

6. Phosphoenolpyruvate:3-phosphoshikimate, EC 2.5.1.19
   Phosphoenolpyruvate + 3-phosphoshikimate <=> Phosphate + H+ + 5-O--1-Carboxyvinyl-3-phosphoshikimate  (cytosol)
   Genes: peg.577

7. 5-O-(1-Carboxyvinyl)-3-phosphoshikimate phosphate-lyase, EC 4.2.3.5
   5-O--1-Carboxyvinyl-3-phosphoshikimate => Phosphate + H+ + Chorismate  (cytosol)
   Genes: peg.1928

Genes: peg.1896, peg.834, peg.577, peg.1728, peg.421, peg.1709, peg.1938, peg.1928